MetaCyc:cyanide detoxification I in an organism or community that the file does not name
Subsystem of Model Exported from COBRA Toolbox (emilpaulitz/PCM), a genome-scale metabolic model of an organism or community that the file does not name. It holds 3 reactions.

1. L-asparagine hydro-lyase (3-cyanoalanine-forming)
   H2O, water + 3-Cyano-L-alanine -> L-Asparagine  (chloroplast)
   Note: Evidence and GPR from Uniprot or BRENDA

2. L-cysteine hydrogen-sulfide-lyase (adding HCN)
   Cysteine + Hydrogen cyanide -> H+, proton + 3-Cyano-L-alanine + Hydrosulfide  (chloroplast)
   Note: Evidence and GPR from Uniprot or BRENDA

3. L-cysteine hydrogen-sulfide-lyase (adding HCN) (reversible)
   H+, proton + 3-Cyano-L-alanine + Hydrosulfide -> Cysteine + Hydrogen cyanide  (chloroplast)
   Note: Evidence and GPR from Uniprot or BRENDA